One subsystem of Penicillium flavigenum (RamanLab/Metabolic-Modelling-of-the-ISS-Microbiome), a genome-scale metabolic model of Penicillium flavigenum: 47 reactions and 35 genes.
The model file names no subsystems; reactions are grouped by the subsystem or pathway that their identifiers have in BiGG, VMH, KEGG or MetaCyc, so a group may be only a fragment of its pathway.

1. IMP 1,2-hydrolase (decyclizing), EC 2.1.2.3, 3.5.4.10
   FAICAR ⇌ H2O + IMP  (cytosol)
   Genes: PENFLA_c005G01825
   Rhea 18448; KEGG R01127; MetaNetX MNXR100783

2. IMP:NAD+ oxidoreductase, EC 1.1.1.205
   H2O + IMP + NAD → NADH + XMP  (cytosol)
   Genes: PENFLA_c017G09746 and PENFLA_c003G03189
   Rhea 11711; KEGG R01130; MetaNetX MNXR100830, MNXR138530

3. Xanthosine-5'-phosphate:L-glutamine amido-ligase (AMP-forming), EC 6.3.5.2
   ATP + L-Glutamine + H2O + XMP → AMP + L-Glutamate + GMP + PPi  (cytosol)
   Genes: PENFLA_c001G05760
   Rhea 11681, 11683; KEGG R01231; MetaNetX MNXR138486, MNXR100384

4. ATP:GMP phosphotransferase, EC 2.7.4.8
   ATP + GMP ⇌ ADP + GDP  (cytosol)
   Genes: PENFLA_c039G09018
   Rhea 20783; KEGG R00332; MetaNetX MNXR100144

5. IMP:L-aspartate ligase (GDP-forming), EC 6.3.4.4
   L-Aspartate + GTP + IMP → Adenylosuccinate + GDP + Phosphate  (cytosol)
   Genes: PENFLA_c032G02378
   Rhea 15756, 15754; KEGG R01135; MetaNetX MNXR140004, MNXR95495

6. GDP phosphohydrolase, EC 3.6.1.6, 3.6.1.5, 3.6.1.42
   GDP + H2O → GMP + Phosphate  (cytosol)
   Genes: PENFLA_c025G07648 and PENFLA_c006G01121
   Rhea 22159, 22157; KEGG R00328; MetaNetX MNXR101928

7. xanthine:NAD+ oxidoreductase, EC 1.1.1.204, 1.17.1.4
   NAD + XAN → NADH + Urate  (compartment x0)
   Genes: PENFLA_c016G08934
   Rhea 16672; KEGG R02103; MetaNetX MNXR105225

8. Urate:oxygen oxidoreductase, EC 1.7.3.3
   O2 + Urate → H2O2 + 5-Hydroxyisourate  (compartment x0)
   Genes: PENFLA_c005G03059
   Rhea 21371; KEGG R02106; MetaNetX MNXR105144

9. Urea amidohydrolase, EC 3.5.1.5
   H2O + Urea → CO2 + 2 NH3  (cytosol)
   Genes: PENFLA_c019G00991 and PENFLA_c083G02571
   Rhea 20560; KEGG R00131; MetaNetX MNXR105153

10. ATP diphosphate-lyase (cyclizing; 3',5'-cyclic-AMP-forming), EC 4.6.1.1
   ATP → PPi + cAMP  (cytosol)
   Genes: PENFLA_c004G06966
   Rhea 15392, 15390; KEGG R00089; MetaNetX MNXR95444

11. Adenosine 3',5'-phosphate 5'-nucleotidohydrolase, EC 3.1.4.17, 3.1.4.53
   H2O + cAMP → AMP  (cytosol)
   Genes: PENFLA_c011G00588 and PENFLA_c035G05469
   Rhea 25278, 25280; KEGG R00191; MetaNetX MNXR95886

12. ribonucleoside-triphosphate reductase, EC 1.17.4.2
   ATP + trdrd → dATP + H2O + trdox  (cytosol)
   Genes: PENFLA_c001G06112
   KEGG R02014; MetaNetX MNXR104070

13. ATP:dADP phosphotransferase, EC 2.7.4.6
   ATP + dADP ⇌ ADP + dATP  (cytosol)
   Genes: PENFLA_c009G06330
   Rhea 27677, 27675; KEGG R01137; MetaNetX MNXR101940

14. ATP:AMP phosphotransferase, EC 2.7.4.3
   2 ADP ⇌ AMP + ATP  (cytosol)
   Genes: PENFLA_c007G01175
   Rhea 12976; KEGG R00127; MetaNetX MNXR95450

15. Xanthine:oxygen oxidoreductase, EC 1.17.3.2
   O2 + XAN → H2O2 + Urate  (compartment x0)
   Genes: PENFLA_c016G08934
   Rhea 21133, 21135; KEGG R02107; MetaNetX MNXR105228

16. adenylate kinase, EC 2.7.4.3
   2 ADP ⇌ AMP + ATP  (m0)
   Genes: PENFLA_c018G01808
   Rhea 12976; KEGG R00127; MetaNetX MNXR95450

17. 5-phosphoribosylamine:diphosphate phospho-alpha-D-ribosyltransferase (glutamate-amidating), EC 2.4.2.14
   L-Glutamine + H2O + PRPP → L-Glutamate + PPi + 5-Phosphoribosylamine  (cytosol)
   Genes: PENFLA_c028G01350
   Rhea 14908; KEGG R01072; MetaNetX MNXR100287

18. 5-Phospho-D-ribosylamine:glycine ligase (ADP-forming), EC 6.3.4.13
   ATP + Glycine + 5-Phosphoribosylamine ⇌ ADP + GAR + Phosphate  (cytosol)
   Genes: PENFLA_c019G01302
   Rhea 17456; KEGG R04144; MetaNetX MNXR103139

19. (S)-ureidoglycolate urea-lyase (glyoxylate-forming), EC 4.3.2.3
   Ureidoglycolate → Glyoxalate + Urea  (compartment x0)
   Genes: PENFLA_c015G10050
   Rhea 11307, 11305; KEGG R00776; MetaNetX MNXR106681, MNXR141510

20. AMP aminohydrolase, EC 3.5.4.6, 3.5.4.17
   AMP + H2O → IMP + NH3  (cytosol)
   Genes: PENFLA_c047G08796
   Rhea 14780, 14778; KEGG R00181; MetaNetX MNXR95824

21. 10-formyltetrahydrofolate:5'-phosphoribosyl-5-amino-4-imidazolecarboxamide formyltransferase, EC 2.1.2.3
   FAICAR + Tetrahydrofolate ⇌ AICAR + 10-Formyltetrahydrofolate  (cytosol)
   Genes: PENFLA_c005G01825
   Rhea 22195; KEGG R04560; MetaNetX MNXR139287

22. AMP:diphosphate phospho-D-ribosyltransferase, EC 2.4.2.7, 2.4.2.8
   Adenine + PRPP → AMP + PPi  (cytosol)
   Genes: PENFLA_c006G01859
   Rhea 16612; KEGG R00190; MetaNetX MNXR95482

23. ATP:sulfate adenylyltransferase, EC 2.7.7.4
   ATP + Sulfate → APS + PPi  (cytosol)
   Genes: PENFLA_c026G10542
   Rhea 18136; KEGG R00529; MetaNetX MNXR104240

24. ATP:adenylylsulfate 3'-phosphotransferase, EC 2.7.1.25
   APS + ATP → ADP + 3-phosphoadenylylsulfate  (cytosol)
   Genes: PENFLA_c002G08185
   KEGG R00509; MetaNetX MNXR95159

25. ATP:IDP phosphotransferase, EC 2.7.4.6
   ATP + IDP ⇌ ADP + ITP  (cytosol)
   Genes: PENFLA_c009G06330
   Rhea 30350; KEGG R00722; MetaNetX MNXR101941

26. GTP diphosphate-lyase (cyclizing; 3',5'-cyclic-GMP-forming), EC 4.6.1.2, 4.6.1.1
   GTP → PPi + cGMP  (cytosol)
   Genes: PENFLA_c004G06966
   Rhea 13668; KEGG R00434; MetaNetX MNXR100463

27. Guanosine 3',5'-cyclic phosphate 5'-nucleotidohydrolase, EC 3.1.4.35, 3.1.4.17
   H2O + cGMP → GMP  (cytosol)
   Genes: PENFLA_c011G00588 and PENFLA_c035G05469
   Rhea 16958, 16960; KEGG R01234; MetaNetX MNXR100078

28. ribonucleoside-triphosphate reductase, EC 1.17.4.2
   GTP + trdrd → dGTP + H2O + trdox  (cytosol)
   Genes: PENFLA_c001G06112
   KEGG R02020; MetaNetX MNXR104073

29. ATP:dGDP phosphotransferase, EC 2.7.4.6
   ATP + dGDP ⇌ ADP + dGTP  (cytosol)
   Genes: PENFLA_c009G06330
   Rhea 27691, 27693; KEGG R01857; MetaNetX MNXR96118

30. 2'-deoxyadenosine 5'-diphosphate:oxidized-thioredoxin 2'-oxidoreductase, EC 1.17.4.1
   ADP + trdrd → dADP + H2O + trdox  (cytosol)
   Genes: PENFLA_c005G08141
   Rhea 28037, 28036; KEGG R02017; MetaNetX MNXR104060

31. ATP:dAMP phosphotransferase, EC 2.7.4.3, 2.7.4.11
   ADP + dADP ⇌ ATP + dAMP  (cytosol)
   Genes: PENFLA_c007G01175 and PENFLA_c018G01808
   Rhea 23103; KEGG R01547; MetaNetX MNXR96117

32. 2'-deoxyguanosine 5'-diphosphate:oxidized-thioredoxin 2'-oxidoreductase, EC 1.17.4.1
   GDP + trdrd → dGDP + H2O + trdox  (cytosol)
   Genes: PENFLA_c005G08141
   Rhea 28033, 28032; KEGG R02019; MetaNetX MNXR104062

33. ATP:(d)GMP phosphotransferase, EC 2.7.4.8, 2.7.4.12
   ADP + dGDP ⇌ ATP + dGMP  (cytosol)
   Genes: PENFLA_c039G09018
   Rhea 12700, 12698; KEGG R02090; MetaNetX MNXR97320

34. guanosine:orthophosphate ribosyltransferase, EC 2.4.2.1, 2.4.2.15
   Guanine + Ribose 1-phosphate ⇌ Guanosine + Phosphate  (cytosol)
   Genes: PENFLA_c053G01977
   Rhea 13236; KEGG R02147; MetaNetX MNXR103345

35. ATP:guanosine 5'-phosphotransferase, EC 2.7.1.73
   ATP + Guanosine → ADP + GMP  (cytosol)
   Genes: PENFLA_c009G06412
   Rhea 27713, 27711; KEGG R01228; MetaNetX MNXR100432

36. Guanine aminohydrolase, EC 3.5.4.3
   Guanine + H2O → NH3 + XAN  (cytosol)
   Genes: PENFLA_c034G10577
   Rhea 14668, 14666; KEGG R01676; MetaNetX MNXR100464

37. Xanthosine:orthophosphate ribosyltransferase, EC 2.4.2.-, 2.4.2.1
   Ribose 1-phosphate + XAN ⇌ Phosphate + Xanthosine  (cytosol)
   Genes: PENFLA_c053G01977
   Rhea 27639, 27641; KEGG R02297; MetaNetX MNXR103349

38. Deoxyadenosine aminohydrolase, EC 3.5.4.4
   Deoxyadenosine + H2O → Deoxyinosine + NH3  (cytosol)
   Genes: PENFLA_c002G09201
   Rhea 28193; KEGG R02556; MetaNetX MNXR97076

39. adenosine:phosphate alpha-D-ribosyltransferase, EC 2.4.2.1
   Adenine + Ribose 1-phosphate ⇌ Adenosine + Phosphate  (cytosol)
   Genes: PENFLA_c053G01977
   Rhea 27645; KEGG R01561; MetaNetX MNXR103343

40. ATP:adenosine 5'-phosphotransferase, EC 2.7.1.20, 2.7.1.74
   Adenosine + ATP → ADP + AMP  (cytosol)
   Genes: PENFLA_c009G06412
   Rhea 20825, 20827; KEGG R00185; MetaNetX MNXR95456

41. Guanosine 3'-diphosphate 5'-triphosphate 5'-phosphohydrolase, EC 3.6.1.11, 3.6.1.40
   H2O + Guanosine 5'-triphosphate,3'-diphosphate → Phosphate + Guanosine 3',5'-bis(diphosphate)  (cytosol)
   Genes: PENFLA_c009G06646
   Rhea 13076, 13074; KEGG R03409; MetaNetX MNXR100099

42. ATP:GDP phosphotransferase, EC 2.7.4.6
   ATP + GDP ⇌ ADP + GTP  (cytosol)
   Genes: PENFLA_c009G06330
   Rhea 27687, 27689; KEGG R00330; MetaNetX MNXR96119

43. Adenine aminohydrolase, EC 3.5.4.2
   Adenine + H2O → HYXN + NH3  (cytosol)
   Genes: PENFLA_c035G02141 and PENFLA_c002G09201
   Rhea 23691, 23689; KEGG R01244; MetaNetX MNXR95443

44. inosine:phosphate alpha-D-ribosyltransferase, EC 2.4.2.1, 2.4.2.15
   HYXN + Ribose 1-phosphate ⇌ Inosine + Phosphate  (cytosol)
   Genes: PENFLA_c053G01977
   Rhea 27649; KEGG R01863; MetaNetX MNXR103347

45. ATP:inosine 5'-phosphotransferase, EC 2.7.1.73
   ATP + Inosine → ADP + IMP  (cytosol)
   Genes: PENFLA_c009G06412
   Rhea 21143, 21141; KEGG R01131; MetaNetX MNXR100845

46. 1-(5-phosphoribosyl)-5-amino-4-carboxyimidazole:L-aspartate ligase (ADP-forming), EC 6.3.2.6
   ADP + Phosphate + (2S)-2-[5-amino-1-(5-O-phosphonato-beta-D-ribosyl)imidazole-4-carboxamido]succinate ⇌ L-Aspartate + ATP + 5'-Phosphoribosyl-4-carboxy-5-aminoimidazole  (cytosol)
   Genes: PENFLA_c026G07391
   Rhea 22629, 22631; KEGG R04591; MetaNetX MNXR108987, MNXR103158

47. 1-(5-Phospho-D-ribosyl)-5-amino-4-imidazolecarboxylate carboxy-lyase, EC 4.1.1.21
   5'-Phosphoribosyl-4-carboxy-5-aminoimidazole ⇌ AIR + CO2  (cytosol)
   Genes: PENFLA_c048G03772
   Rhea 10795, 10794; KEGG R04209; MetaNetX MNXR108735

Genes: PENFLA_c005G01825, PENFLA_c025G07648, PENFLA_c006G01121, PENFLA_c039G09018, PENFLA_c016G08934, PENFLA_c019G00991, PENFLA_c083G02571, PENFLA_c009G06330, PENFLA_c019G01302, PENFLA_c004G06966, PENFLA_c001G06112, PENFLA_c002G08185, PENFLA_c007G01175, PENFLA_c009G06412, PENFLA_c017G09746, PENFLA_c003G03189, PENFLA_c018G01808, PENFLA_c028G01350, PENFLA_c005G03059, PENFLA_c015G10050, PENFLA_c047G08796, PENFLA_c001G05760, PENFLA_c053G01977, PENFLA_c011G00588, PENFLA_c035G05469, PENFLA_c006G01859, PENFLA_c026G10542, PENFLA_c032G02378, PENFLA_c005G08141, PENFLA_c034G10577, PENFLA_c002G09201, PENFLA_c009G06646, PENFLA_c035G02141, PENFLA_c048G03772, PENFLA_c026G07391

Subsystem: Purine metabolism